One subsystem of blankName (saracardoso/Metabolic_Models), a genome-scale metabolic model of Homo sapiens: 131 reactions and 7 genes.

reaction | equation | compartment | EC | gene rule | PMID
MAR02780 | CoA + O-acetylcarnitine -> acetyl-CoA + L-carnitine | endoplasmic reticulum | 2.3.1.7 | CRAT | 14598172, 2351134, 6361812, 8132483 Closed in the default model.
MAR02794 | (9E)-tetradecenoyl-CoA + L-carnitine -> CoA + tetradecenoylcarnitine(5) | endoplasmic reticulum | 2.3.1.7 | CRAT | - Closed in the default model.
MAR02793 | L-carnitine [cytosol] + tetradecenoylcarnitine(5) [endoplasmic reticulum] -> L-carnitine [endoplasmic reticulum] + tetradecenoylcarnitine(5) [cytosol] | several | - | SLC22A5 | - Closed in the default model.
MAR02796 | (7Z)-tetradecenoyl-CoA + L-carnitine -> CoA + tetradecenoylcarnitine(7) | endoplasmic reticulum | 2.3.1.7 | CRAT | - Closed in the default model.
MAR02795 | L-carnitine [cytosol] + tetradecenoylcarnitine(7) [endoplasmic reticulum] -> L-carnitine [endoplasmic reticulum] + tetradecenoylcarnitine(7) [cytosol] | several | - | SLC22A5 | - Closed in the default model.
MAR02798 | 5-tetradecenoyl-CoA + L-carnitine -> CoA + tetradecenoylcarnitine(9) | endoplasmic reticulum | 2.3.1.7 | CRAT | - Closed in the default model.
MAR02797 | L-carnitine [cytosol] + tetradecenoylcarnitine(9) [endoplasmic reticulum] -> L-carnitine [endoplasmic reticulum] + tetradecenoylcarnitine(9) [cytosol] | several | - | SLC22A5 | - Closed in the default model.
MAR02806 | 7-hexadecenoyl-CoA + L-carnitine -> CoA + hexadecenoylcarnitine(9) | endoplasmic reticulum | 2.3.1.7 | CRAT | - Closed in the default model.
MAR02805 | hexadecenoylcarnitine(9) [endoplasmic reticulum] + L-carnitine [cytosol] -> hexadecenoylcarnitine(9) [cytosol] + L-carnitine [endoplasmic reticulum] | several | - | SLC22A5 | - Closed in the default model.
MAR02814 | (10Z)-heptadecenoyl-CoA + L-carnitine -> CoA + heptadecenoylcarnitine(7) | endoplasmic reticulum | 2.3.1.7 | CRAT | - Closed in the default model.
MAR02813 | heptadecenoylcarnitine(7) [endoplasmic reticulum] + L-carnitine [cytosol] -> heptadecenoylcarnitine(7) [cytosol] + L-carnitine [endoplasmic reticulum] | several | - | SLC22A5 | - Closed in the default model.
MAR02816 | 9-heptadecenoyl-CoA + L-carnitine -> CoA + heptadecenoylcarnitine(8) | endoplasmic reticulum | 2.3.1.7 | CRAT | - Closed in the default model.
MAR02815 | heptadecenoylcarnitine(8) [endoplasmic reticulum] + L-carnitine [cytosol] -> heptadecenoylcarnitine(8) [cytosol] + L-carnitine [endoplasmic reticulum] | several | - | SLC22A5 | - Closed in the default model.
MAR02817 | L-carnitine [cytosol] + stearoylcarnitine [endoplasmic reticulum] <-> L-carnitine [endoplasmic reticulum] + stearoylcarnitine [cytosol] | several | - | SLC22A5 | -
MAR02819 | CoA + stearoylcarnitine <-> L-carnitine + stearoyl-CoA | endoplasmic reticulum | 2.3.1.7 | CRAT | -
MAR02822 | (13Z)-octadecenoyl-CoA + L-carnitine -> CoA + octadecenoylcarnitine(5) | endoplasmic reticulum | 2.3.1.7 | CRAT | - Closed in the default model.
MAR02821 | L-carnitine [cytosol] + octadecenoylcarnitine(5) [endoplasmic reticulum] -> L-carnitine [endoplasmic reticulum] + octadecenoylcarnitine(5) [cytosol] | several | - | SLC22A5 | - Closed in the default model.
MAR02825 | L-carnitine [endoplasmic reticulum] + L-oleoylcarnitine [cytosol] -> L-carnitine [cytosol] + L-oleoylcarnitine [endoplasmic reticulum] | several | - | SLC22A5 | 14598172, 18406340, 6361812, 8132483, 1735445, 1988962, 2351134, 2355017, 7892212 Closed in the default model.
MAR02778 | L-carnitine [cytosol] + O-acetylcarnitine [endoplasmic reticulum] -> L-carnitine [endoplasmic reticulum] + O-acetylcarnitine [cytosol] | several | - | SLC22A5 | 14598172, 18406340, 6361812, 8132483, 1735445, 1988962, 2351134, 2355017, 7892212 Closed in the default model.
MAR02829 | (9E)-octadecenoylcarnitine [cytosol] + L-carnitine [endoplasmic reticulum] -> (9E)-octadecenoylcarnitine [endoplasmic reticulum] + L-carnitine [cytosol] | several | - | SLC22A5 | - Closed in the default model.
MAR02830 | (9E)-octadecenoylcarnitine + CoA -> (9E)-octadecenoyl-CoA + L-carnitine | endoplasmic reticulum | 2.3.1.7 | CRAT | - Closed in the default model.
MAR02832 | (7Z)-octadecenoyl-CoA + L-carnitine -> CoA + octadecenoylcarnitine(11) | endoplasmic reticulum | 2.3.1.7 | CRAT | - Closed in the default model.
MAR02831 | L-carnitine [cytosol] + octadecenoylcarnitine(11) [endoplasmic reticulum] -> L-carnitine [endoplasmic reticulum] + octadecenoylcarnitine(11) [cytosol] | several | - | SLC22A5 | - Closed in the default model.
MAR02833 | (6Z,9Z)-octadecadienoylcarnitine [cytosol] + L-carnitine [endoplasmic reticulum] -> (6Z,9Z)-octadecadienoylcarnitine [endoplasmic reticulum] + L-carnitine [cytosol] | several | - | SLC22A5 | - Closed in the default model.
MAR02834 | (6Z,9Z)-octadecadienoylcarnitine + CoA -> (6Z,9Z)-octadecadienoyl-CoA + L-carnitine | endoplasmic reticulum | 2.3.1.7 | CRAT | - Closed in the default model.
MAR02840 | (11Z)-eicosenoyl-CoA + L-carnitine -> CoA + eicosenoylcarnitine(9) | endoplasmic reticulum | 2.3.1.7 | CRAT | - Closed in the default model.
MAR02839 | eicosenoylcarnitine(9) [endoplasmic reticulum] + L-carnitine [cytosol] -> eicosenoylcarnitine(9) [cytosol] + L-carnitine [endoplasmic reticulum] | several | - | SLC22A5 | - Closed in the default model.
MAR02842 | 9-eicosenoyl-CoA + L-carnitine -> CoA + eicosenoylcarnitine(11) | endoplasmic reticulum | 2.3.1.7 | CRAT | - Closed in the default model.
MAR02841 | eicosenoylcarnitine(11) [endoplasmic reticulum] + L-carnitine [cytosol] -> eicosenoylcarnitine(11) [cytosol] + L-carnitine [endoplasmic reticulum] | several | - | SLC22A5 | - Closed in the default model.
MAR02844 | (13Z)-eicosenoyl-CoA + L-carnitine -> CoA + eicosenoylcarnitine(7) | endoplasmic reticulum | 2.3.1.7 | CRAT | - Closed in the default model.
MAR02843 | eicosenoylcarnitine(7) [endoplasmic reticulum] + L-carnitine [cytosol] -> eicosenoylcarnitine(7) [cytosol] + L-carnitine [endoplasmic reticulum] | several | - | SLC22A5 | - Closed in the default model.
MAR02845 | (8Z,11Z)-eicosadienoylcarnitine [cytosol] + L-carnitine [endoplasmic reticulum] -> (8Z,11Z)-eicosadienoylcarnitine [endoplasmic reticulum] + L-carnitine [cytosol] | several | - | SLC22A5 | - Closed in the default model.
MAR02783 | L-carnitine [cytosol] + malonyl-carnitin [endoplasmic reticulum] -> L-carnitine [endoplasmic reticulum] + malonyl-carnitin [cytosol] | several | - | SLC25A20 or SLC25A29 | 14598172, 18406340, 6361812, 8132483, 1735445, 1988962, 2351134, 2355017, 7892212 Closed in the default model.
MAR02846 | (8Z,11Z)-eicosadienoyl-CoA + L-carnitine -> (8Z,11Z)-eicosadienoylcarnitine + CoA | endoplasmic reticulum | 2.3.1.7 | CRAT | - Closed in the default model.
MAR02847 | (5Z,8Z,11Z)-eicosatrienoylcarnitine [cytosol] + L-carnitine [endoplasmic reticulum] -> (5Z,8Z,11Z)-eicosatrienoylcarnitine [endoplasmic reticulum] + L-carnitine [cytosol] | several | - | SLC22A5 | - Closed in the default model.
MAR02787 | dodecanoylcarnitine [endoplasmic reticulum] + L-carnitine [cytosol] -> dodecanoylcarnitine [cytosol] + L-carnitine [endoplasmic reticulum] | several | - | SLC22A5 | - Closed in the default model.
MAR02848 | (5Z,8Z,11Z)-eicosatrienoyl-CoA + L-carnitine -> (5Z,8Z,11Z)-eicosatrienoylcarnitine + CoA | endoplasmic reticulum | 2.3.1.7 | CRAT | - Closed in the default model.
MAR02854 | (13Z)-docosenoyl-CoA + L-carnitine -> CoA + docosenoylcarnitine | endoplasmic reticulum | 2.3.1.7 | CRAT | - Closed in the default model.
MAR02853 | docosenoylcarnitine [endoplasmic reticulum] + L-carnitine [cytosol] -> docosenoylcarnitine [cytosol] + L-carnitine [endoplasmic reticulum] | several | - | SLC22A5 | - Closed in the default model.
MAR02856 | (11Z)-docosenoyl-CoA + L-carnitine -> CoA + docosenoylcarnitine(11) | endoplasmic reticulum | 2.3.1.7 | CRAT | - Closed in the default model.
MAR02855 | docosenoylcarnitine(11) [endoplasmic reticulum] + L-carnitine [cytosol] -> docosenoylcarnitine(11) [cytosol] + L-carnitine [endoplasmic reticulum] | several | - | SLC22A5 | - Closed in the default model.
MAR02861 | (6Z,9Z,12Z,15Z)-octadecatetraenoylcarnitine [cytosol] + L-carnitine [endoplasmic reticulum] -> (6Z,9Z,12Z,15Z)-octadecatetraenoylcarnitine [endoplasmic reticulum] + L-carnitine [cytosol] | several | - | SLC22A5 | - Closed in the default model.
MAR02789 | L-carnitine [cytosol] + tridecanoylcarnitine [endoplasmic reticulum] -> L-carnitine [endoplasmic reticulum] + tridecanoylcarnitine [cytosol] | several | - | SLC22A5 | - Closed in the default model.
MAR02862 | (6Z,9Z,12Z,15Z)-octadecatetraenoyl-CoA + L-carnitine -> (6Z,9Z,12Z,15Z)-octadecatetraenoylcarnitine + CoA | endoplasmic reticulum | 2.3.1.7 | CRAT | - Closed in the default model.
MAR02863 | (8Z,11Z,14Z,17Z)-eicosatetraenoylcarnitine [cytosol] + L-carnitine [endoplasmic reticulum] -> (8Z,11Z,14Z,17Z)-eicosatetraenoylcarnitine [endoplasmic reticulum] + L-carnitine [cytosol] | several | - | SLC22A5 | - Closed in the default model.
MAR02791 | L-carnitine [cytosol] + tetradecanoylcarnitine [endoplasmic reticulum] -> L-carnitine [endoplasmic reticulum] + tetradecanoylcarnitine [cytosol] | several | - | SLC22A5 | - Closed in the default model.
MAR02864 | (8Z,11Z,14Z,17Z)-eicosatetraenoyl-CoA + L-carnitine -> (8Z,11Z,14Z,17Z)-eicosatetraenoylcarnitine + CoA | endoplasmic reticulum | 2.3.1.7 | CRAT | - Closed in the default model.
MAR02865 | (5Z,8Z,11Z,14Z,17Z)-eicosapentaenoylcarnitine [cytosol] + L-carnitine [endoplasmic reticulum] -> (5Z,8Z,11Z,14Z,17Z)-eicosapentaenoylcarnitine [endoplasmic reticulum] + L-carnitine [cytosol] | several | - | SLC22A5 | - Closed in the default model.
MAR02799 | L-carnitine [cytosol] + pentadecanoylcarnitine [endoplasmic reticulum] -> L-carnitine [endoplasmic reticulum] + pentadecanoylcarnitine [cytosol] | several | - | SLC22A5 | - Closed in the default model.
MAR02866 | (5Z,8Z,11Z,14Z,17Z)-eicosapentaenoyl-CoA + L-carnitine -> (5Z,8Z,11Z,14Z,17Z)-eicosapentaenoylcarnitine + CoA | endoplasmic reticulum | 2.3.1.7 | CRAT | - Closed in the default model.
MAR02867 | (7Z,10Z,13Z,16Z,19Z)-docosapentaenoylcarnitine [cytosol] + L-carnitine [endoplasmic reticulum] -> (7Z,10Z,13Z,16Z,19Z)-docosapentaenoylcarnitine [endoplasmic reticulum] + L-carnitine [cytosol] | several | - | SLC22A5 | - Closed in the default model.
MAR02801 | L-carnitine [cytosol] + L-palmitoylcarnitine [endoplasmic reticulum] -> L-carnitine [endoplasmic reticulum] + L-palmitoylcarnitine [cytosol] | several | - | SLC22A5 | 14598172, 18406340, 6361812, 8132483, 1735445, 1988962, 2351134, 2355017, 7892212, 9399886 Closed in the default model.
MAR02868 | (7Z,10Z,13Z,16Z,19Z)-docosapentaenoyl-CoA + L-carnitine -> (7Z,10Z,13Z,16Z,19Z)-docosapentaenoylcarnitine + CoA | endoplasmic reticulum | 2.3.1.7 | CRAT | - Closed in the default model.
MAR02870 | (4Z,7Z,10Z,13Z,16Z,19Z)-docosahexaenoyl-CoA + L-carnitine -> CoA + docosahexaenoylcarnitine | endoplasmic reticulum | 2.3.1.7 | CRAT | - Closed in the default model.
MAR02869 | docosahexaenoylcarnitine [endoplasmic reticulum] + L-carnitine [cytosol] -> docosahexaenoylcarnitine [cytosol] + L-carnitine [endoplasmic reticulum] | several | - | SLC22A5 | - Closed in the default model.
MAR02871 | (11Z,14Z,17Z)-eicosatrienoylcarnitine [cytosol] + L-carnitine [endoplasmic reticulum] -> (11Z,14Z,17Z)-eicosatrienoylcarnitine [endoplasmic reticulum] + L-carnitine [cytosol] | several | - | SLC22A5 | - Closed in the default model.
MAR02807 | L-carnitine [cytosol] + palmitoleoyl-carnitine [endoplasmic reticulum] -> L-carnitine [endoplasmic reticulum] + palmitoleoyl-carnitine [cytosol] | several | - | SLC22A5 | 14598172, 18406340, 6361812, 8132483, 1735445, 1988962, 2351134, 2355017, 7892212 Closed in the default model.
MAR02872 | (11Z,14Z,17Z)-eicosatrienoyl-CoA + L-carnitine -> (11Z,14Z,17Z)-eicosatrienoylcarnitine + CoA | endoplasmic reticulum | 2.3.1.7 | CRAT | - Closed in the default model.
MAR02873 | 13,16,19-docosatrienoylcarnitine [cytosol] + L-carnitine [endoplasmic reticulum] -> 13,16,19-docosatrienoylcarnitine [endoplasmic reticulum] + L-carnitine [cytosol] | several | - | SLC22A5 | - Closed in the default model.
MAR02811 | heptadecanoylcarnitine [endoplasmic reticulum] + L-carnitine [cytosol] -> heptadecanoylcarnitine [cytosol] + L-carnitine [endoplasmic reticulum] | several | - | SLC22A5 | - Closed in the default model.
MAR02874 | 13,16,19-docosatrienoyl-CoA + L-carnitine -> 13,16,19-docosatrienoylcarnitine + CoA | endoplasmic reticulum | 2.3.1.7 | CRAT | - Closed in the default model.
MAR02875 | 10,13,16,19-docosatetraenoylcarnitine [cytosol] + L-carnitine [endoplasmic reticulum] -> 10,13,16,19-docosatetraenoylcarnitine [endoplasmic reticulum] + L-carnitine [cytosol] | several | - | SLC22A5 | - Closed in the default model.
MAR02823 | L-carnitine [cytosol] + octadecenoylcarnitine(7) [endoplasmic reticulum] -> L-carnitine [endoplasmic reticulum] + octadecenoylcarnitine(7) [cytosol] | several | - | SLC22A5 | - Closed in the default model.
MAR02876 | 10,13,16,19-docosatetraenoyl-CoA + L-carnitine -> 10,13,16,19-docosatetraenoylcarnitine + CoA | endoplasmic reticulum | 2.3.1.7 | CRAT | - Closed in the default model.
MAR02878 | 12,15,18,21-tetracosatetraenoylcarnitine [cytosol] + L-carnitine [endoplasmic reticulum] -> 12,15,18,21-tetracosatetraenoylcarnitine [endoplasmic reticulum] + L-carnitine [cytosol] | several | - | SLC22A5 | - Closed in the default model.
MAR02835 | L-carnitine [cytosol] + nonadecanoylcarnitine [endoplasmic reticulum] -> L-carnitine [endoplasmic reticulum] + nonadecanoylcarnitine [cytosol] | several | - | SLC22A5 | - Closed in the default model.
MAR02879 | 12,15,18,21-tetracosatetraenoyl-CoA + L-carnitine -> 12,15,18,21-tetracosatetraenoylcarnitine + CoA | endoplasmic reticulum | 2.3.1.7 | CRAT | - Closed in the default model.
MAR02892 | arachidonyl-carnitine [endoplasmic reticulum] + L-carnitine [cytosol] <-> arachidonyl-carnitine [cytosol] + L-carnitine [endoplasmic reticulum] | several | - | SLC22A5 | -
MAR02894 | arachidonyl-carnitine + CoA <-> arachidonyl-CoA + L-carnitine | endoplasmic reticulum | 2.3.1.7 | CRAT | -
MAR02897 | (7Z,10Z,13Z,16Z)-docosatetraenoyl-CoA + L-carnitine -> CoA + ocosatetraenoylcarnitine | endoplasmic reticulum | 2.3.1.7 | CRAT | - Closed in the default model.
MAR02896 | L-carnitine [cytosol] + ocosatetraenoylcarnitine [endoplasmic reticulum] -> L-carnitine [endoplasmic reticulum] + ocosatetraenoylcarnitine [cytosol] | several | - | SLC22A5 | - Closed in the default model.
MAR02898 | (4Z,7Z,10Z,13Z,16Z)-docosapentaenoylcarnitine [cytosol] + L-carnitine [endoplasmic reticulum] -> (4Z,7Z,10Z,13Z,16Z)-docosapentaenoylcarnitine [endoplasmic reticulum] + L-carnitine [cytosol] | several | - | SLC22A5 | - Closed in the default model.
MAR02837 | eicosanoylcarnitine [endoplasmic reticulum] + L-carnitine [cytosol] -> eicosanoylcarnitine [cytosol] + L-carnitine [endoplasmic reticulum] | several | - | SLC22A5 | - Closed in the default model.
MAR02899 | (4Z,7Z,10Z,13Z,16Z)-docosapentaenoyl-CoA + L-carnitine -> (4Z,7Z,10Z,13Z,16Z)-docosapentaenoylcarnitine + CoA | endoplasmic reticulum | 2.3.1.7 | CRAT | - Closed in the default model.
MAR02901 | (11Z,14Z)-eicosadienoyl-CoA + L-carnitine -> CoA + eicosadienoylcarnitine | endoplasmic reticulum | 2.3.1.7 | CRAT | - Closed in the default model.
MAR02900 | eicosadienoylcarnitine [endoplasmic reticulum] + L-carnitine [cytosol] -> eicosadienoylcarnitine [cytosol] + L-carnitine [endoplasmic reticulum] | several | - | SLC22A5 | - Closed in the default model.
MAR02902 | (13Z,16Z)-docosadienoylcarnitine [cytosol] + L-carnitine [endoplasmic reticulum] -> (13Z,16Z)-docosadienoylcarnitine [endoplasmic reticulum] + L-carnitine [cytosol] | several | - | SLC22A5 | - Closed in the default model.
MAR02849 | heneicosanoylcarnitine [endoplasmic reticulum] + L-carnitine [cytosol] -> heneicosanoylcarnitine [cytosol] + L-carnitine [endoplasmic reticulum] | several | - | SLC22A5 | - Closed in the default model.
MAR02903 | (13Z,16Z)-docosadienoyl-CoA + L-carnitine -> (13Z,16Z)-docosadienoylcarnitine + CoA + H+ | endoplasmic reticulum | 2.3.1.7 | CRAT | - Closed in the default model.
MAR02904 | 10,13,16-docosatrienoylcarnitine [cytosol] + L-carnitine [endoplasmic reticulum] -> 10,13,16-docosatrienoylcarnitine [endoplasmic reticulum] + L-carnitine [cytosol] | several | - | SLC22A5 | - Closed in the default model.
MAR02851 | docosanoylcarnitine [endoplasmic reticulum] + L-carnitine [cytosol] -> docosanoylcarnitine [cytosol] + L-carnitine [endoplasmic reticulum] | several | - | SLC22A5 | - Closed in the default model.
MAR02905 | 10,13,16-docosatrienoyl-CoA + L-carnitine -> 10,13,16-docosatrienoylcarnitine + CoA | endoplasmic reticulum | 2.3.1.7 | CRAT | - Closed in the default model.
MAR02913 | (15Z)-tetracosenoylcarnitine [cytosol] + L-carnitine [endoplasmic reticulum] -> (15Z)-tetracosenoylcarnitine [endoplasmic reticulum] + L-carnitine [cytosol] | several | - | SLC22A5 | - Closed in the default model.
MAR02857 | L-carnitine [cytosol] + octadecatrienoylcarnitine [endoplasmic reticulum] -> L-carnitine [endoplasmic reticulum] + octadecatrienoylcarnitine [cytosol] | several | - | SLC22A5 | - Closed in the default model.
MAR02914 | (15Z)-tetracosenoyl-CoA + L-carnitine -> (15Z)-tetracosenoylcarnitine + CoA | endoplasmic reticulum | 2.3.1.7 | CRAT | - Closed in the default model.
MAR02922 | (9Z,12Z,15Z,18Z,21Z)-tetracosapentaenoylcarnitine [cytosol] + L-carnitine [endoplasmic reticulum] -> (9Z,12Z,15Z,18Z,21Z)-tetracosapentaenoylcarnitine [endoplasmic reticulum] + L-carnitine [cytosol] | several | - | SLC22A5 | - Closed in the default model.
MAR02880 | L-carnitine [cytosol] + linoleic-carnitine [endoplasmic reticulum] -> L-carnitine [endoplasmic reticulum] + linoleic-carnitine [cytosol] | several | - | SLC22A5 | - Closed in the default model.
MAR02923 | (9Z,12Z,15Z,18Z,21Z)-tetracosapentaenoyl-CoA + L-carnitine -> (9Z,12Z,15Z,18Z,21Z)-tetracosapentaenoylcarnitine + CoA | endoplasmic reticulum | 2.3.1.7 | CRAT | - Closed in the default model.
MAR02925 | (9Z,12Z,15Z,18Z)-tetracosatetraenoylcarnitine [cytosol] + L-carnitine [endoplasmic reticulum] -> (9Z,12Z,15Z,18Z)-tetracosatetraenoylcarnitine [endoplasmic reticulum] + L-carnitine [cytosol] | several | - | SLC22A5 | - Closed in the default model.
MAR02884 | gamma-linolenoylcarnitine [endoplasmic reticulum] + L-carnitine [cytosol] -> gamma-linolenoylcarnitine [cytosol] + L-carnitine [endoplasmic reticulum] | several | - | SLC22A5 | - Closed in the default model.
MAR02926 | (9Z,12Z,15Z,18Z)-tetracosatetraenoyl-CoA + L-carnitine -> (9Z,12Z,15Z,18Z)-tetracosatetraenoylcarnitine + CoA | endoplasmic reticulum | 2.3.1.7 | CRAT | - Closed in the default model.
MAR02928 | (6Z,9Z,12Z,15Z,18Z)-tetracosapentaenoylcarnitine [cytosol] + L-carnitine [endoplasmic reticulum] -> (6Z,9Z,12Z,15Z,18Z)-tetracosapentaenoylcarnitine [endoplasmic reticulum] + L-carnitine [cytosol] | several | - | SLC22A5 | - Closed in the default model.
MAR02888 | eicosatrienoylcarnitine [endoplasmic reticulum] + L-carnitine [cytosol] -> eicosatrienoylcarnitine [cytosol] + L-carnitine [endoplasmic reticulum] | several | - | SLC22A5 | - Closed in the default model.
MAR02929 | (6Z,9Z,12Z,15Z,18Z)-tetracosapentaenoyl-CoA + L-carnitine -> (6Z,9Z,12Z,15Z,18Z)-tetracosapentaenoylcarnitine + CoA | endoplasmic reticulum | 2.3.1.7 | CRAT | - Closed in the default model.
MAR02931 | (6Z,9Z,12Z,15Z,18Z,21Z)-tetracosahexaenoylcarnitine [cytosol] + L-carnitine [endoplasmic reticulum] -> (6Z,9Z,12Z,15Z,18Z,21Z)-tetracosahexaenoylcarnitine [endoplasmic reticulum] + L-carnitine [cytosol] | several | - | SLC22A5 | - Closed in the default model.
MAR02907 | L-carnitine [cytosol] + tricosanoylcarnitine [endoplasmic reticulum] -> L-carnitine [endoplasmic reticulum] + tricosanoylcarnitine [cytosol] | several | - | SLC22A5 | - Closed in the default model.
MAR02932 | (6Z,9Z,12Z,15Z,18Z,21Z)-tetracosahexaenoyl-CoA + L-carnitine -> (6Z,9Z,12Z,15Z,18Z,21Z)-tetracosahexaenoylcarnitine + CoA | endoplasmic reticulum | 2.3.1.7 | CRAT | - Closed in the default model.
MAR02906 | CoA + tricosanoylcarnitine -> L-carnitine + tricosanoyl-CoA | cytosol | 2.3.1.21 | CPT1A or CPT1C or CPT1B | - Closed in the default model.
MAR02910 | L-carnitine [cytosol] + tetracosanoylcarnitine [endoplasmic reticulum] -> L-carnitine [endoplasmic reticulum] + tetracosanoylcarnitine [cytosol] | several | - | SLC22A5 | - Closed in the default model.
MAR02909 | CoA + tetracosanoylcarnitine -> L-carnitine + tetracosanoyl-CoA | cytosol | 2.3.1.21 | CPT1A or CPT1C or CPT1B | - Closed in the default model.
MAR02912 | (15Z)-tetracosenoyl-CoA + L-carnitine -> (15Z)-tetracosenoylcarnitine + CoA | cytosol | 2.3.1.21 | CPT1A or CPT1C or CPT1B | - Closed in the default model.
MAR02916 | hexacosanoylcarnitine [endoplasmic reticulum] + L-carnitine [cytosol] -> hexacosanoylcarnitine [cytosol] + L-carnitine [endoplasmic reticulum] | several | - | SLC22A5 | - Closed in the default model.
MAR02915 | CoA + hexacosanoylcarnitine -> hexacosanoyl-CoA + L-carnitine | cytosol | 2.3.1.21 | CPT1A or CPT1C or CPT1B | - Closed in the default model.
MAR02919 | hexacosenoylcarnitine [endoplasmic reticulum] + L-carnitine [cytosol] -> hexacosenoylcarnitine [cytosol] + L-carnitine [endoplasmic reticulum] | several | - | SLC22A5 | - Closed in the default model.
MAR02918 | CoA + hexacosenoylcarnitine -> hexacosenoyl-CoA + L-carnitine | cytosol | 2.3.1.21 | CPT1A or CPT1C or CPT1B | - Closed in the default model.
MAR02921 | (9Z,12Z,15Z,18Z,21Z)-tetracosapentaenoyl-CoA + L-carnitine <-> (9Z,12Z,15Z,18Z,21Z)-tetracosapentaenoylcarnitine + CoA | cytosol | 2.3.1.21 | CPT1A or CPT1C or CPT1B | -
MAR02924 | (9Z,12Z,15Z,18Z)-tetracosatetraenoyl-CoA + L-carnitine <-> (9Z,12Z,15Z,18Z)-tetracosatetraenoylcarnitine + CoA | cytosol | 2.3.1.21 | CPT1A or CPT1C or CPT1B | -
MAR02927 | (6Z,9Z,12Z,15Z,18Z)-tetracosapentaenoyl-CoA + L-carnitine <-> (6Z,9Z,12Z,15Z,18Z)-tetracosapentaenoylcarnitine + CoA | cytosol | 2.3.1.21 | CPT1A or CPT1C or CPT1B | -
MAR02930 | (6Z,9Z,12Z,15Z,18Z,21Z)-tetracosahexaenoyl-CoA + L-carnitine -> (6Z,9Z,12Z,15Z,18Z,21Z)-tetracosahexaenoylcarnitine + CoA | cytosol | 2.3.1.21 | CPT1A or CPT1C or CPT1B | - Closed in the default model.
MAR02827 | CoA + L-oleoylcarnitine -> L-carnitine + oleoyl-CoA | endoplasmic reticulum | 2.3.1.7 | CRAT | 1735445, 1988962, 2355017, 6361812, 7892212 Closed in the default model.
MAR02785 | CoA + malonyl-carnitin -> L-carnitine + malonyl-CoA | endoplasmic reticulum | 2.3.1.7 | CRAT | 1735445, 1988962, 2355017, 6361812, 7892212 Closed in the default model.
MAR02788 | CoA + dodecanoylcarnitine -> lauroyl-CoA + L-carnitine | endoplasmic reticulum | 2.3.1.7 | CRAT | - Closed in the default model.
MAR02790 | CoA + tridecanoylcarnitine -> L-carnitine + tridecanoyl-CoA | endoplasmic reticulum | 2.3.1.7 | CRAT | - Closed in the default model.
MAR02792 | CoA + tetradecanoylcarnitine -> L-carnitine + myristoyl-CoA | endoplasmic reticulum | 2.3.1.7 | CRAT | - Closed in the default model.
MAR02800 | CoA + pentadecanoylcarnitine -> L-carnitine + pentadecanoyl-CoA | endoplasmic reticulum | 2.3.1.7 | CRAT | - Closed in the default model.
MAR02803 | CoA + L-palmitoylcarnitine -> L-carnitine + palmitoyl-CoA | endoplasmic reticulum | 2.3.1.7 | CRAT | 1735445, 1988962, 2355017, 6361812, 7892212, 7711730 Closed in the default model.
MAR02809 | CoA + palmitoleoyl-carnitine -> L-carnitine + palmitoleoyl-CoA | endoplasmic reticulum | 2.3.1.7 | CRAT | 1735445, 1988962, 2355017, 6361812, 7892212 Closed in the default model.
MAR02812 | CoA + heptadecanoylcarnitine -> heptadecanoyl-CoA + L-carnitine | endoplasmic reticulum | 2.3.1.7 | CRAT | - Closed in the default model.
MAR02824 | CoA + octadecenoylcarnitine(7) -> cis-vaccenoyl-CoA + L-carnitine | endoplasmic reticulum | 2.3.1.7 | CRAT | - Closed in the default model.
MAR02836 | CoA + nonadecanoylcarnitine -> L-carnitine + nonadecanoyl-CoA | endoplasmic reticulum | 2.3.1.7 | CRAT | - Closed in the default model.
MAR02838 | CoA + eicosanoylcarnitine -> eicosanoyl-CoA + L-carnitine | endoplasmic reticulum | 2.3.1.7 | CRAT | - Closed in the default model.
MAR02850 | CoA + heneicosanoylcarnitine -> heneicosanoyl-CoA + L-carnitine | endoplasmic reticulum | 2.3.1.7 | CRAT | - Closed in the default model.
MAR02852 | CoA + docosanoylcarnitine -> docosanoyl-CoA + L-carnitine | endoplasmic reticulum | 2.3.1.7 | CRAT | - Closed in the default model.
MAR02859 | CoA + octadecatrienoylcarnitine -> L-carnitine + linolenoyl-CoA | endoplasmic reticulum | 2.3.1.7 | CRAT | - Closed in the default model.
MAR02882 | CoA + linoleic-carnitine -> L-carnitine + linoleoyl-CoA | endoplasmic reticulum | 2.3.1.7 | CRAT | - Closed in the default model.
MAR02886 | CoA + gamma-linolenoylcarnitine -> gamma-linolenoyl-CoA + L-carnitine | endoplasmic reticulum | 2.3.1.7 | CRAT | - Closed in the default model.
MAR02890 | CoA + eicosatrienoylcarnitine -> dihomo-gamma-linolenoyl-CoA + L-carnitine | endoplasmic reticulum | 2.3.1.7 | CRAT | - Closed in the default model.
MAR02908 | CoA + tricosanoylcarnitine -> L-carnitine + tricosanoyl-CoA | endoplasmic reticulum | 2.3.1.7 | CRAT | - Closed in the default model.
MAR02911 | CoA + tetracosanoylcarnitine -> L-carnitine + tetracosanoyl-CoA | endoplasmic reticulum | 2.3.1.7 | CRAT | - Closed in the default model.
MAR02917 | CoA + hexacosanoylcarnitine -> hexacosanoyl-CoA + L-carnitine | endoplasmic reticulum | 2.3.1.7 | CRAT | - Closed in the default model.
MAR02920 | CoA + hexacosenoylcarnitine -> hexacosenoyl-CoA + L-carnitine | endoplasmic reticulum | 2.3.1.7 | CRAT | - Closed in the default model.

Subsystem: Carnitine shuttle (endoplasmic reticular)